Cardiolipin Biosynthesis CL(18:1(9Z)/16:0/18:1(9Z)/18:1(9Z)) (SMP0028895, PW029772)

Organism: Homo sapiens
Category: Metabolic

Description
Cardiolipin (CL) is an important component of the inner mitochondrial membrane where it constitutes about 20% of the total lipid composition. It is essential for the optimal function of numerous enzymes that are involved in mitochondrial energy metabolism. (Wikipedia) Cardiolipin biosynthesis occurs mainly in the mitochondria, but there also exists an alternative synthesis route for CDP-diacylglycerol that takes place in the endoplasmic reticulum. This second route may supplement this pathway. All membrane-localized enzymes are coloured dark green in the image. First, dihydroxyacetone phosphate (or glycerone phosphate) from glycolysis is used by the cytosolic enzyme glycerol-3-phosphate dehydrogenase [NAD(+)] to synthesize sn-glycerol 3-phosphate. Second, the mitochondrial outer membrane enzyme glycerol-3-phosphate acyltransferase esterifies an acyl-group to the sn-1 position of sn-glycerol 3-phosphate to form 1-acyl-sn-glycerol 3-phosphate (lysophosphatidic acid or LPA). Third, the enzyme 1-acyl-sn-glycerol-3-phosphate acyltransferase converts LPA into phosphatidic acid (PA or 1,2-diacyl-sn-glycerol 3-phosphate) by esterifying an acyl-group to the sn-2 position of the glycerol backbone. PA is then transferred to the inner mitochondrial membrane to continue cardiolipin synthesis. Fourth, magnesium-dependent phosphatidate cytidylyltransferase catalyzes the conversion of PA into CDP-diacylglycerol. Fifth, CDP-diacylglycerol--glycerol-3-phosphate 3-phosphatidyltransferase synthesizes phosphatidylglycerophosphate (PGP). Sixth, phosphatidylglycerophosphatase and protein-tyrosine phosphatase dephosphorylates PGP to form phosphatidylglycerol (PG). Last, cardiolipin synthase catalyzes the synthesis of cardiolipin by transferring a phosphatidyl group from a second CDP-diacylglycerol to PG. It requires a divalent metal cation cofactor.

Steps
1. NADH + Dihydroxyacetone phosphate + Hydrogen Ion => NAD + Glycerol 3-phosphate; enzyme: Glycerol-3-phosphate dehydrogenase [NAD(+)], cytoplasmic (GPD1)
2. Oleoyl-CoA + Glycerol 3-phosphate => Coenzyme A + LPA(18:1(9Z)/0:0); enzyme: Glycerol-3-phosphate acyltransferase 1, mitochondrial (GPAM)
3. LPA(18:1(9Z)/0:0) + Palmityl-CoA => Coenzyme A + PA(18:1(9Z)/16:0); enzyme: 1-acyl-sn-glycerol-3-phosphate acyltransferase epsilon (AGPAT5)
4. PA(18:1(9Z)/16:0) + Cytidine triphosphate => CDP-DG(18:1(9Z)/16:0) + Pyrophosphate; enzyme: Phosphatidate cytidylyltransferase 2 (CDS2); EC 2.7.7.41
5. CDP-DG(18:1(9Z)/16:0) + Glycerol 3-phosphate => Cytidine monophosphate + PGP(18:1(9Z)/16:0); enzyme: CDP-diacylglycerol--glycerol-3-phosphate 3-phosphatidyltransferase, mitochondrial (PGS1); EC 2.7.8.5
6. PGP(18:1(9Z)/16:0) + Water => PG(18:1(9Z)/16:0) + Phosphate; enzyme: Phosphatidylglycerophosphatase and protein-tyrosine phosphatase 1 (PTPMT1)
7. CDP-DG(18:1(9Z)/18:1(9Z)) + PG(18:1(9Z)/16:0) => Cytidine monophosphate + CL(18:1(9Z)/16:0/18:1(9Z)/18:1(9Z)); enzyme: Cardiolipin synthase (CRLS1)

Linked pathways
Glycolysis via Dihydroxyacetone phosphate

Proteins
Phosphatidate cytidylyltransferase 2 (CDS2, O95674); Cardiolipin synthase (CRLS1, Q9UJA2); CDP-diacylglycerol--glycerol-3-phosphate 3-phosphatidyltransferase, mitochondrial (PGS1, Q32NB8); Glycerol-3-phosphate acyltransferase 1, mitochondrial (GPAM, Q9HCL2); Glycerol-3-phosphate dehydrogenase [NAD(+)], cytoplasmic (GPD1, P21695); Phosphatidylglycerophosphatase and protein-tyrosine phosphatase 1 (PTPMT1, Q8WUK0); 1-acyl-sn-glycerol-3-phosphate acyltransferase epsilon (AGPAT5, Q9NUQ2)

Metabolites
CDP-DG(18:1(9Z)/16:0); CDP-DG(18:1(9Z)/18:1(9Z)); CL(18:1(9Z)/16:0/18:1(9Z)/18:1(9Z)); Coenzyme A; Cytidine monophosphate; Cytidine triphosphate; Dihydroxyacetone phosphate; Glycerol 3-phosphate; Hydrogen Ion; LPA(18:1(9Z)/0:0); NAD; NADH; Oleoyl-CoA; PA(18:1(9Z)/16:0); PG(18:1(9Z)/16:0); PGP(18:1(9Z)/16:0); Palmityl-CoA; Phosphate; Pyrophosphate; Water

References
PMID 16678169, PMID 21173190, PMID 22409430, PMID 18238778, PMID 16460752, PMID 24549054, PMID 7772607, PMID 14702039, PMID 17974005